KBase model GCF_001277995.1: Reactions with no subsystem (part 1 of 2)
Organism: Corynebacterium deserti GIMN1.010
188 reactions and 162 genes.

- 24 UDP-glucose + Palmitoyllipoteichoic acid (n=24), linked, unsubstituted ⇌ 24 UDP + Palmitoyllipoteichoic acid (n=24), linked, glucose substituted in the cytosol. palmitoyl-lipoteichoic acid synthesis (n=24), linked, glucose substituted (EC 2.4.1.52), encoded by CDES_RS09535.
- ATP + CoA + fa6 → PPi + AMP + fa6coa in the cytosol. FACOAL160(ISO) (EC 6.2.1.3), encoded by CDES_RS10000 and CDES_RS13450 and CDES_RS02115.
- fa6coa + 1-isohexadecanoyl-sn-glycerol 3-phosphate → CoA + H+ + 1,2-diisohexadecanoyl-sn-glycerol 3-phosphate in the cytosol. isohexadecanoyl-1-acylglycerol-3-phosphate O-acyltransferase (EC 2.3.1.51), encoded by CDES_RS09525 and CDES_RS12545.
- CTP + 1,2-diisohexadecanoyl-sn-glycerol 3-phosphate ⇌ PPi + H+ + CDP-1,2-diisohexadecanoylglycerol in the cytosol. isohexadecanoyl-phosphatidate cytidylyltransferase (EC 2.7.7.41), encoded by CDES_RS08740.
- Glycerol-3-phosphate + CDP-1,2-diisohexadecanoylglycerol ⇌ CMP + Diisohexadecanoylphosphatidylglycerophosphate in the cytosol. isohexadecanoyl-CDPdiacylglycerol:sn-glycerol-3-phosphate 3-phosphatidyltransferase (EC 2.7.8.5), encoded by CDES_RS08030 and CDES_RS08465.
- 24 UDP-N-acetylglucosamine + Anteisoheptadecanoyllipoteichoic acid (n=24), linked, unsubstituted ⇌ 24 UDP + Anteisoheptadecanoyllipoteichoic acid (n=24), linked, N-acetyl-D-glucosamine in the cytosol. anteisoheptadecanoyl-lipoteichoic acid synthesis (n=24), linked, N-acetylglucosamine substituted (EC 2.7.8.-), encoded by CDES_RS05630.
- Citrate ⇌ Isocitrate in the cytosol. citrate hydroxymutase (EC 4.2.1.3), encoded by CDES_RS07130. KEGG R01324.
- NAD + (S,S)-2,3-Butanediol ⇌ NADH + H+ + (S)-Acetoin in the cytosol. (S,S)-Butane-2,3-diol:NAD+ oxidoreductase, encoded by CDES_RS11670.
- → DNA replication in the cytosol. DNA replication, encoded by CDES_RS09235 and CDES_RS08955 and CDES_RS00010 and CDES_RS00005 and CDES_RS05795 and CDES_RS01595 and CDES_RS10260 and CDES_RS00025 and CDES_RS12960 and CDES_RS00065 and CDES_RS01310 and CDES_RS07375 and CDES_RS04165 and CDES_RS10730 and CDES_RS06630 and CDES_RS07685 and CDES_RS06645 and CDES_RS09860 and CDES_RS01615.
- 35.5403 H2O + 40.1102 ATP + 0.00309647 NAD + 0.00309647 NADP + 0.00309647 CoA + 0.00309647 FAD + 0.00309647 Pyridoxal phosphate + 0.00309647 S-Adenosyl-L-methionine + 0.219088 L-Glutamate + 0.00309647 Heme + 0.00309647 Mn2+ + 0.50987 Glycine + 0.00309647 Zn2+ + 0.427934 L-Alanine + 0.135407 GTP + 0.285438 L-Lysine + 0.200831 L-Aspartate + 0.00309647 GSH + 0.00309647 Sulfate + 0.246697 L-Arginine + 0.0841036 CTP + 0.219088 L-Glutamine + 0.179456 L-Serine + 0.00309647 TPP + 0.00309647 Cu2+ + 0.127801 L-Methionine + 0.0908319 UTP + 0.00309647 Ca2+ + 0.0472019 L-Tryptophan + 0.154519 L-Phenylalanine + 0.120677 L-Tyrosine + 0.0761465 L-Cysteine + 0.00309647 Tetrahydrofolate + 0.00309647 Cl- + 0.375389 L-Leucine + 0.0143217 dATP + 0.00309647 Putrescine + 0.0792636 L-Histidine + 0.184355 L-Proline + 0.200831 L-Asparagine + 0.00309647 Co2+ + 0.352233 L-Valine + 0.211073 L-Threonine + 0.00309647 Calomide + 0.00309647 10-Formyltetrahydrofolate + 0.00309647 K+ + 0.00309647 Riboflavin + 0.0177179 dGTP + 0.00309647 Mg + 0.00309647 Spermidine + 0.241799 L-Isoleucine + 0.00309647 5-Methyltetrahydrofolate + 0.0177179 dCTP + 0.0143217 TTP + 0.00309647 Siroheme + 0.0250106 Bactoprenyl diphosphate + 0.00309647 Fe2+ + 0.00309647 fe3 + 0.00309647 ACP + 0.00309647 2-Demethylmenaquinone 8 + 0.0250106 core oligosaccharide lipid A + 0.00309647 Menaquinone 8 + 0.010648 phosphatidylethanolamine dioctadecanoyl + 0.010648 Phosphatidylglycerol dioctadecanoyl + 0.00309647 Ubiquinone-8 + 0.0250106 Peptidoglycan polymer (n subunits) + 0.010648 Diisoheptadecanoylphosphatidylethanolamine + 0.010648 Dianteisoheptadecanoylphosphatidylethanolamine + 0.010648 Diisoheptadecanoylphosphatidylglycerol + 0.010648 Dianteisoheptadecanoylphosphatidylglycerol + 0.010648 Stearoylcardiolipin (B. subtilis) + 0.010648 Isoheptadecanoylcardiolipin (B. subtilis) + 0.010648 Anteisoheptadecanoylcardiolipin (B. subtilis) + Protein biosynthesis + DNA replication + RNA transcription → 40 ADP + 39.9969 Phosphate + 0.484597 PPi + 40 H+ + 0.00309647 Dimethylbenzimidazole + 0.00309647 Cobinamide + Biomass + 0.00309647 apo-ACP + 0.0250106 Peptidoglycan polymer (n-1 subunits) in the cytosol. GramNegativeBiomass auto biomass, no gene assigned.
- Undecaprenyl-diphospho-N-acetylmuramoyl--N-acetylglucosamine-L-ala-D-glu-meso-2-6-diaminopimeloyl-D-ala-D-ala + Peptidoglycan polymer (n-1 subunits) ⇌ Bactoprenyl diphosphate + Peptidoglycan polymer (n subunits) in the cytosol. Peptidoglycan subunit synthesis, encoded by CDES_RS01480 and CDES_RS12980.
- Isopentenyldiphosphate + all-trans-Heptaprenyl diphosphate → PPi + H+ + Farnesylfarnesylgeraniol in the cytosol. rxn12008 (EC 2.5.1.-), encoded by CDES_RS02420. KEGG R05611.
- Isopentenyldiphosphate + Farnesylfarnesylgeraniol → PPi + H+ + Solanesyl diphosphate in the cytosol. (E)-octaprenyl-diphosphate:isopentenyl-diphosphate octaprenyltranstransferase (EC 2.5.1.-, 2.5.1.84, 2.5.1.85), encoded by CDES_RS02420. KEGG R07267.
- H2O + gly-asp-L ⇌ Glycine + L-Aspartate in the cytosol. aminopeptidase (EC 3.4.13.18), encoded by (CDES_RS08670 and CDES_RS02795) or CDES_RS09610 or CDES_RS07770 or CDES_RS10605.
- H2O + Gly-Phe ⇌ Glycine + L-Phenylalanine in the cytosol. Gly-Phe aminopeptidase (EC 3.4.11.2), encoded by (CDES_RS08670 and CDES_RS02795) or CDES_RS09610 or CDES_RS07770 or CDES_RS10605.
- H2O + L-alanylglycine ⇌ Glycine + L-Alanine in the cytosol. aminopeptidase (EC 3.4.13.18), encoded by (CDES_RS08670 and CDES_RS02795) or CDES_RS09610 or CDES_RS07770 or CDES_RS10605.
- H2O + Gly-Tyr ⇌ Glycine + L-Tyrosine in the cytosol. Gly-Try aminopeptidase (EC 3.4.11.2), encoded by (CDES_RS08670 and CDES_RS02795) or CDES_RS09610 or CDES_RS07770 or CDES_RS10605.
- H2O + Gly-Gln ⇌ Glycine + L-Glutamine in the cytosol. aminopeptidase (EC 3.4.13.18), encoded by (CDES_RS08670 and CDES_RS02795) or CDES_RS09610 or CDES_RS07770 or CDES_RS10605.
- H2O + Gly-Cys ⇌ Glycine + L-Cysteine in the cytosol. Gly-Cys aminopeptidase (EC 3.4.11.2), encoded by (CDES_RS08670 and CDES_RS02795) or CDES_RS09610 or CDES_RS07770 or CDES_RS10605.
- H2O + gly-glu-L ⇌ L-Glutamate + Glycine in the cytosol. methionyl aminopeptidase, encoded by (CDES_RS08670 and CDES_RS02795) or CDES_RS09610 or CDES_RS07770 or CDES_RS10605.
- ATP + L-Glutamate + 10-Formyltetrahydrofolate → ADP + Phosphate + H+ + 10-Formyl-THF-L-glutamate in the cytosol. 10-Formyltetrahydrofolate:L-glutamate ligase (ADP-forming) (EC 6.3.2.12, 6.3.2.17), encoded by CDES_RS10390. KEGG R01654.
- H2O + ala-L-glu-L ⇌ L-Glutamate + L-Alanine in the cytosol. methionyl aminopeptidase, encoded by (CDES_RS08670 and CDES_RS02795) or CDES_RS09610 or CDES_RS07770 or CDES_RS10605.
- L-Glutamate + H+ + L-3-Cyanoalanine → H2O + CO2 + gamma-Glutamyl-3-aminopropiononitrile in the cytosol. gamma-glutamyltranspeptidase family protein (EC 2.3.2.2), encoded by CDES_RS04530.
- H2O + ala-L-Thr-L ⇌ L-Alanine + L-Threonine in the cytosol. methionyl aminopeptidase, encoded by (CDES_RS08670 and CDES_RS02795) or CDES_RS09610 or CDES_RS07770 or CDES_RS10605.
- H2O + Ala-Gln ⇌ L-Alanine + L-Glutamine in the cytosol. aminopeptidase (EC 3.4.13.18), encoded by (CDES_RS08670 and CDES_RS02795) or CDES_RS09610 or CDES_RS07770 or CDES_RS10605.
- H2O + ala-L-asp-L ⇌ L-Alanine + L-Aspartate in the cytosol. aminopeptidase (EC 3.4.13.18), encoded by (CDES_RS08670 and CDES_RS02795) or CDES_RS09610 or CDES_RS07770 or CDES_RS10605.
- H2O + Ala-His ⇌ L-Alanine + L-Histidine in the cytosol. aminopeptidase (EC 3.4.13.18), encoded by (CDES_RS08670 and CDES_RS02795) or CDES_RS09610 or CDES_RS07770 or CDES_RS10605.
- H2O + H+ + met-L-ala-L ⇌ L-Alanine + L-Methionine in the cytosol. methionyl aminopeptidase, encoded by (CDES_RS08670 and CDES_RS02795) or CDES_RS09610 or CDES_RS07770 or CDES_RS10605.
- H2O + Gly-Met ⇌ Glycine + L-Methionine in the cytosol. aminopeptidase (EC 3.4.13.18), encoded by (CDES_RS08670 and CDES_RS02795) or CDES_RS09610 or CDES_RS07770 or CDES_RS10605.
- H2O + Gly-Leu ⇌ Glycine + L-Leucine in the cytosol. Gly-Leu aminopeptidase (EC 3.4.11.2), encoded by (CDES_RS08670 and CDES_RS02795) or CDES_RS09610 or CDES_RS07770 or CDES_RS10605.
- H2O + gly-asn-L ⇌ Glycine + L-Asparagine in the cytosol. methionyl aminopeptidase, encoded by (CDES_RS08670 and CDES_RS02795) or CDES_RS09610 or CDES_RS07770 or CDES_RS10605.
- 24 UDP-glucose + Isopentadecanoyllipoteichoic acid (n=24), linked, unsubstituted ⇌ 24 UDP + Isopentadecanoyllipoteichoic acid (n=24), linked, glucose substituted in the cytosol. isopentadecanoyl-lipoteichoic acid synthesis (n=24), linked, glucose substituted (EC 2.4.1.52), encoded by CDES_RS09535.
- 2 Phosphatidylglycerol dioctadecanoyl ⇌ Glycerol + Stearoylcardiolipin (B. subtilis) in the cytosol. stearoyl-cardiolipin synthase, encoded by CDES_RS11905.
- 2 Diisoheptadecanoylphosphatidylglycerol ⇌ Glycerol + Isoheptadecanoylcardiolipin (B. subtilis) in the cytosol. isoheptadecanoyl-cardiolipin synthase, encoded by CDES_RS11905.
- 2 Dianteisoheptadecanoylphosphatidylglycerol ⇌ Glycerol + Anteisoheptadecanoylcardiolipin (B. subtilis) in the cytosol. anteisoheptadecanoyl-cardiolipin synthase, encoded by CDES_RS11905.
- 2 Phosphatidylglycerol ditetradecanoyl ⇌ Glycerol + Myristoylcardiolipin (B. subtilis) in the cytosol. myristoyl-cardiolipin synthase, encoded by CDES_RS11905.
- 2 Diisohexadecanoylphosphatidylglycerol ⇌ Glycerol + Isohexadecanoylcardiolipin (B. subtilis) in the cytosol. isohexadecanoyl-cardiolipin synthase, encoded by CDES_RS11905.
- 2 Diisopentadecanoylphosphatidylglycerol ⇌ Glycerol + Isopentadecanoylcardiolipin (B. subtilis) in the cytosol. isopentadecanoyl-cardiolipin synthase, encoded by CDES_RS11905.
- 2 Phosphatidylglycerol dihexadecanoyl ⇌ Glycerol + Palmitoylcardiolipin (B. subtilis) in the cytosol. palmitoyl-cardiolipin synthase, encoded by CDES_RS11905.
- 2 Diisotetradecanoylphosphatidylglycerol ⇌ Glycerol + Isotetradecanoylcardiolipin (B. subtilis) in the cytosol. isotetradecanoyl-cardiolipin synthase, encoded by CDES_RS11905.
- 2 Dianteisopentadecanoylphosphatidylglycerol ⇌ Glycerol + Anteisopentadecanoylcardiolipin (B. subtilis) in the cytosol. anteisopentadecanoyl-cardiolipin synthase, encoded by CDES_RS11905.
- NADPH + H+ + 8-methyl-3-oxo-nonanoyl-ACP ⇌ NADP + 8-methyl-3-hydroxy-nonanoyl-ACP in the cytosol. 8-methyl-3-oxo-nonanoyl-ACP:NADP+ oxidoreductase (EC 1.1.1.0), encoded by CDES_RS12400 and CDES_RS03530 and CDES_RS13030 and CDES_RS13425.
- NAD + TTP ⇌ NADP + H+ + dTDP in the cytosol. NAD kinase (dTTP) (EC 2.7.1.23), encoded by CDES_RS06590.
- 24 UDP-N-acetylglucosamine + Palmitoyllipoteichoic acid (n=24), linked, unsubstituted ⇌ 24 UDP + Palmitoyllipoteichoic acid (n=24), linked, N-acetyl-D-glucosamine in the cytosol. palmitoyl-lipoteichoic acid synthesis (n=24), linked, N-acetylglucosamine substituted (EC 2.7.8.-), encoded by CDES_RS05630.
- H2O + gly-pro-L → Glycine + L-Proline in the cytosol. methionyl aminopeptidase, encoded by (CDES_RS08670 and CDES_RS02795) or CDES_RS09610 or CDES_RS07770 or CDES_RS10605.
- ATP + CoA + fa4 → PPi + AMP + fa4coa in the cytosol. FACOAL150(anteiso) (EC 6.2.1.3), encoded by CDES_RS10000 and CDES_RS13450 and CDES_RS02115.
- fa4coa + 1-anteisopentadecanoyl-sn-glycerol 3-phosphate → CoA + H+ + 1,2-dianteisopentadecanoyl-sn-glycerol 3-phosphate in the cytosol. anteisopentadecanoyl-1-acylglycerol-3-phosphate O-acyltransferase (EC 2.3.1.51), encoded by CDES_RS09525 and CDES_RS12545.
- CTP + 1,2-dianteisopentadecanoyl-sn-glycerol 3-phosphate ⇌ PPi + H+ + CDP-1,2-dianteisopentadecanoylglycerol in the cytosol. anteisopentadecanoyl-phosphatidate cytidylyltransferase (EC 2.7.7.41), encoded by CDES_RS08740.
- Glycerol-3-phosphate + CDP-1,2-dianteisopentadecanoylglycerol ⇌ CMP + Dianteisopentadecanoylphosphatidylglycerophosphate in the cytosol. anteisopentadecanoyl-CDPdiacylglycerol:sn-glycerol-3-phosphate 3-phosphatidyltransferase (EC 2.7.8.5), encoded by CDES_RS08030 and CDES_RS08465.
- NADPH + H+ + 3-Oxooctodecanoyl-ACP ⇌ NADP + 3-Hydroxyoctodecanoyl-ACP in the cytosol. 3-Hydroxyoctodecanoyl-ACP:NADP+ oxidoreductase (EC 1.1.1.0), encoded by CDES_RS12400 and CDES_RS03530 and CDES_RS13030 and CDES_RS13425.
- 24 UDP-N-acetylglucosamine + Anteisopentadecanoyllipoteichoic acid (n=24), linked, unsubstituted ⇌ 24 UDP + Anteisopentadecanoyllipoteichoic acid (n=24), linked, N-acetyl-D-glucosamine in the cytosol. anteisopentadecanoyl-lipoteichoic acid synthesis (n=24), linked, N-acetylglucosamine substituted (EC 2.7.8.-), encoded by CDES_RS05630.
- H+ + strcoa + 1-octadecanoyl-sn-glycerol 3-phosphate → CoA + 1,2-dioctadecanoyl-sn-glycerol 3-phosphate in the cytosol. stearoyl-1-acylglycerol-3-phosphate O-acyltransferase (EC 2.3.1.51), encoded by CDES_RS09525 and CDES_RS12545.
- ATP + H2CO3 + AIR → ADP + Phosphate + H+ + 5'-Phosphoribosyl-4-carboxy-5-aminoimidazole in the cytosol. NCAIR synthetase and NCAIR mutase, encoded by CDES_RS03470 and CDES_RS03510.
- O2 + FMNH2 + hexanesulfonate → H2O + FMN + H+ + Sulfite + hexanal in the cytosol. FMN-dependent monooxygenase (hexanesulfonate), encoded by CDES_RS05700.
- 3 H2O + H2S + 3 Oxidizedferredoxin ⇌ 6 H+ + Sulfite + 3 Reducedferredoxin in the cytosol. sulphite reductase (EC 1.8.7.1), encoded by CDES_RS12165.
- NADPH + H+ + 4-methyl-3-oxo-pentanoyl-ACP ⇌ NADP + 4-methyl-3-hydroxy-pentanoyl-ACP in the cytosol. 4-methyl-3-oxo-pentanoyl-ACP:NADP+ oxidoreductase (EC 1.1.1.0), encoded by CDES_RS12400 and CDES_RS03530 and CDES_RS13030 and CDES_RS13425.
- NADPH + H+ + 10-methyl-3-oxo-undecanoyl-ACP ⇌ NADP + 10-methyl-3-hydroxy-undecanoyl-ACP in the cytosol. 10-methyl-3-oxo-undecanoyl-ACP:NADP+ oxidoreductase (EC 1.1.1.0), encoded by CDES_RS12400 and CDES_RS03530 and CDES_RS13030 and CDES_RS13425.
- Acetyl-CoA + Carboxybiotin-carboxyl-carrier protein → Malonyl-CoA + Holo-[carboxylase] in the cytosol. Acetyl-CoA:carbon-dioxide ligase (ADP-forming) (EC 6.4.1.2), encoded by CDES_RS04035. KEGG R04386.
- H+ + dATP + GMP ⇌ GDP + dADP in the cytosol. guanylate kinase (GMP:dATP), encoded by CDES_RS07705.
- → RNA transcription in the cytosol. RNA transcription, encoded by CDES_RS08570 and CDES_RS02530 and CDES_RS08890 and CDES_RS02825 and CDES_RS13620 and CDES_RS08200 and CDES_RS02525 and CDES_RS13495 and CDES_RS08975.
- 24 UDP-glucose + Anteisoheptadecanoyllipoteichoic acid (n=24), linked, unsubstituted ⇌ 24 UDP + Anteisoheptadecanoyllipoteichoic acid (n=24), linked, glucose substituted in the cytosol. anteisoheptadecanoyl-lipoteichoic acid synthesis (n=24), linked, glucose substituted (EC 2.4.1.52), encoded by CDES_RS09535.
- O2 + 4 H+ + 4 Cytochrome c2+ ⇌ 2 H2O + 4 Cytochrome c3+ in the cytosol. Ferrocytochrome-c:oxygen oxidoreductase (EC 1.7.2.1, 1.9.3.1), encoded by CDES_RS09575 or CDES_RS10995 or CDES_RS09565. KEGG R00081.
- H2O + NAD + Aminoacetaldehyde → NADH + Glycine + 2 H+ in the cytosol. aldehyde dehydrogenase (aminoacetaldehyde, NAD), encoded by CDES_RS12085.
- H2O + Ala-Leu → L-Alanine + L-Leucine in the cytosol. aminopeptidase (EC 3.4.13.18), encoded by (CDES_RS08670 and CDES_RS02795) or CDES_RS09610 or CDES_RS07770 or CDES_RS10605.
- 24 UDP-glucose + Myristoyllipoteichoic acid (n=24), linked, unsubstituted ⇌ 24 UDP + Myristoyllipoteichoic acid (n=24), linked, glucose substituted in the cytosol. myristoyl-lipoteichoic acid synthesis (n=24), linked, glucose substituted (EC 2.4.1.52), encoded by CDES_RS09535.
- ATP + CoA + fa12 → PPi + AMP + fa12coa in the cytosol. FACOAL170(anteiso) (EC 6.2.1.3), encoded by CDES_RS10000 and CDES_RS02115 and CDES_RS13450.
- fa12coa + 1-anteisoheptadecanoyl-sn-glycerol 3-phosphate → CoA + H+ + 1,2-dianteisoheptadecanoyl-sn-glycerol 3-phosphate in the cytosol. anteisoheptadecanoyl-1-acylglycerol-3-phosphate O-acyltransferase (EC 2.3.1.51), encoded by CDES_RS09525 and CDES_RS12545.
- CTP + 1,2-dianteisoheptadecanoyl-sn-glycerol 3-phosphate ⇌ PPi + H+ + CDP-1,2-dianteisoheptadecanoylglycerol in the cytosol. anteisoheptadecanoyl-phosphatidate cytidylyltransferase (EC 2.7.7.41), encoded by CDES_RS08740.
- Glycerol-3-phosphate + CDP-1,2-dianteisoheptadecanoylglycerol ⇌ CMP + Dianteisoheptadecanoylphosphatidylglycerophosphate in the cytosol. anteisoheptadecanoyl-CDPdiacylglycerol:sn-glycerol-3-phosphate 3-phosphatidyltransferase (EC 2.7.8.5), encoded by CDES_RS08030 and CDES_RS08465.
- H2O + Dianteisoheptadecanoylphosphatidylglycerophosphate → Phosphate + H+ + Dianteisoheptadecanoylphosphatidylglycerol in the cytosol. anteisoheptadecanoyl-Phosphatidylglycerophosphate phosphohydrolase (EC 3.1.3.27), no gene assigned.
- L-Serine + CDP-1,2-dianteisoheptadecanoylglycerol → CMP + 2 H+ + Dianteisoheptadecanoylphosphatidylserine in the cytosol. anteisoheptadecanoyl-CDPdiacylglycerol-serine O-phosphatidyltransferase (EC 2.7.8.8), no gene assigned.
- 2 H+ + Dianteisoheptadecanoylphosphatidylserine → CO2 + Dianteisoheptadecanoylphosphatidylethanolamine in the cytosol. anteisoheptadecanoyl-phosphatidylserine decarboxylase (EC 4.1.1.65), no gene assigned.
- Glycerol-3-phosphate + fa12coa → CoA + 1-anteisoheptadecanoyl-sn-glycerol 3-phosphate in the cytosol. anteisoheptadecanoyl-glycerol-3-phosphate O-acyltransferase (EC 2.3.1.15), no gene assigned.
- → Protein biosynthesis in the cytosol. Protein biosynthesis, encoded by CDES_RS07845 and CDES_RS02830 and CDES_RS06550 and CDES_RS09350 and CDES_RS08830 and CDES_RS02760 and CDES_RS10395 and CDES_RS02820 and CDES_RS02655 and CDES_RS10345 and CDES_RS05540 and CDES_RS02635 and CDES_RS11045 and CDES_RS02750 and CDES_RS11765 and CDES_RS06475 and CDES_RS10340 and CDES_RS05805 and CDES_RS02665 and CDES_RS02705 and CDES_RS08765 and CDES_RS11545 and CDES_RS02465 and CDES_RS04220 and CDES_RS06430 and CDES_RS04205 and CDES_RS02895 and CDES_RS02670 and CDES_RS07925 and CDES_RS02900 and CDES_RS05865 and CDES_RS02740 and CDES_RS08040 and CDES_RS02765 and CDES_RS13625 and CDES_RS02700 and CDES_RS02755 and CDES_RS05995 and CDES_RS02710 and CDES_RS02815 and CDES_RS12955 and CDES_RS02550 and CDES_RS04325 and CDES_RS05810 and CDES_RS11710 and CDES_RS02680 and CDES_RS04210 and CDES_RS03335 and CDES_RS02555 and CDES_RS08905 and CDES_RS08520 and CDES_RS02630 and CDES_RS06425 and CDES_RS04225 and CDES_RS04215 and CDES_RS02810 and CDES_RS04230 and CDES_RS12965 and CDES_RS12550 and CDES_RS02650 and CDES_RS07830 and CDES_RS13175 and CDES_RS02500 and CDES_RS02505 and CDES_RS02640 and CDES_RS07675 and CDES_RS06480 and CDES_RS02645 and CDES_RS10245 and CDES_RS02660 and CDES_RS02745 and CDES_RS02675.
- NADPH + H+ + 14-methyl-3-oxo-pentadecanoyl-ACP ⇌ NADP + 14-methyl-3-hydroxy-pentadecanoyl-ACP in the cytosol. 14-methyl-3-oxo-pentadecanoyl-ACP:NADP+ oxidoreductase (EC 1.1.1.0), encoded by CDES_RS12400 and CDES_RS03530 and CDES_RS13030 and CDES_RS13425.
- 45 UDP-glucose + Prenol-45n teichoic acid ⇌ 45 UDP + Prenol-45n teichoic acid-glucose substituted in the cytosol. Poly(glycerol-phosphate) alpha-glucosyltransferase (EC 2.4.1.52), encoded by CDES_RS09535.
- O2 + FMNH2 + butanesulfonate → H2O + FMN + H+ + Sulfite + Butanal in the cytosol. FMNH2-dependent monooxygenase (butanesulfonate) (EC 1.14.14.5), encoded by CDES_RS05700.
- 24 UDP-glucose + Anteisopentadecanoyllipoteichoic acid (n=24), linked, unsubstituted ⇌ 24 UDP + Anteisopentadecanoyllipoteichoic acid (n=24), linked, glucose substituted in the cytosol. anteisopentadecanoyl-lipoteichoic acid synthesis (n=24), linked, glucose substituted (EC 2.4.1.52), encoded by CDES_RS09535.
- ALCTT ⇌ 2-Oxo-3-hydroxyisovalerate in the cytosol. 2-Acetolactate methylmutase (EC 5.4.99.3), encoded by CDES_RS05930. KEGG R03052.
- 24 UDP-N-acetylglucosamine + Isopentadecanoyllipoteichoic acid (n=24), linked, unsubstituted ⇌ 24 UDP + Isopentadecanoyllipoteichoic acid (n=24), linked, N-acetyl-D-glucosamine in the cytosol. isopentadecanoyl-lipoteichoic acid synthesis (n=24), linked, N-acetylglucosamine substituted (EC 2.7.8.-), encoded by CDES_RS05630.
- H2O + 5-Hydroxyisourate → CO2 + H+ + (R)-Allantoin in the cytosol. rxn04132, no gene assigned. KEGG R06063.
- D-mannose-6-phosphate ⇌ D-fructose-6-phosphate in the cytosol. D-mannose-6-phosphate aldose-ketose-isomerase (EC 5.3.1.8), encoded by CDES_RS03640. KEGG R00772.
- D-glucose-6-phosphate ⇌ D-fructose-6-phosphate in the cytosol. D-glucose-6-phosphate aldose-ketose-isomerase (EC 5.3.1.9), encoded by CDES_RS04145. KEGG R00771.
- ATP + DKH ⇌ ADP + H+ + DKHP in the cytosol. ATP:5-dehydro-2-deoxy-D-gluconate 6-phosphotransferase, encoded by CDES_RS00965 and CDES_RS00950.
- 24 UDP-N-acetylglucosamine + Isoheptadecanoyllipoteichoic acid (n=24), linked, unsubstituted ⇌ 24 UDP + Isoheptadecanoyllipoteichoic acid (n=24), linked, N-acetyl-D-glucosamine in the cytosol. isoheptadecanoyl-lipoteichoic acid synthesis (n=24), linked, N-acetylglucosamine substituted (EC 2.7.8.-), encoded by CDES_RS05630.
- ATP + CoA + fa1 → PPi + AMP + fa1coa in the cytosol. FACOAL140(ISO) (EC 6.2.1.3), encoded by CDES_RS10000 and CDES_RS13450 and CDES_RS02115.
- fa1coa + 1-isotetradecanoyl-sn-glycerol 3-phosphate → CoA + H+ + 1,2-diisotetradecanoyl-sn-glycerol 3-phosphate in the cytosol. isotetradecanoyl-1-acylglycerol-3-phosphate O-acyltransferase (EC 2.3.1.51), encoded by CDES_RS09525 and CDES_RS12545.